Gut microbiome atlas model msp_0626: Lipoic acid metabolism
Organism: Citrobacter portucalensis (metagenomic species pangenome msp_0626)
3 reactions.
The model file names no subsystems; reactions are grouped by the subsystem or pathway that their identifiers have in BiGG, VMH, KEGG or MetaCyc, so a group may be only a fragment of its pathway.

reaction | equation | compartment | EC | gene rule | PMID
rxn07584: ATP:lipoate adenylyltransferase | ATP + H+ + Lipoate ⇌ PPi + Lipoyl-AMP | cytosol | 2.7.7.63 | - | -
rxn07585 | Lipoyl-AMP + Apoprotein → AMP + H+ + Protein N6-(lipoyl)lysine | cytosol | 2.7.7.63 | - | -
rxn14033: protein N6-(octanoyl)lysine:sulfur sulfurtransferase | 2 S-Adenosyl-L-methionine + 2 S + Protein N6-(octanoyl)lysine → 2 L-Methionine + 2 5'-Deoxyadenosine + Protein N6-(lipoyl)lysine | cytosol | 2.8.1.8 | - | -